Cyanoamino acid metabolism - Weissella ceti WS105
KEGG pathway wci00460
Organism: Weissella ceti WS105 (Prokaryotes > Bacteria > Bacilli > Weissella)
The steps and any description are KEGG's general ones. This genome's genes are matched to them by orthology.
Class: Metabolism > Metabolism of other amino acids

## Reactions
* L-Asparagine => L-Aspartate. L-Asparagine + H2O <=> L-Aspartate + Ammonia (R00485, EC 3.5.1.1). Catalysed by L-asparaginase: WS105_1272.
* Glycine <=> L-Serine. 5,10-Methylenetetrahydrofolate + Glycine + H2O <=> Tetrahydrofolate + L-Serine (R00945, EC 2.1.2.1). Catalysed by glycine hydroxymethyltransferase: WS105_1203.
